One subsystem of AGORA 1.03 Slackia piriformis YIT 12062, a genome-scale metabolic model of Slackia piriformis YIT 12062: 15 reactions and 34 genes.

- Citrate <-> Isocitrate in the cytosol. Aconitase (EC 4.2.1.3), encoded by 742818.3.peg.511.
- cis-Aconitate + Water <-> Isocitrate in the cytosol. aconitase (half-reaction B, Isocitrate hydro-lyase) (EC 4.2.1.3), encoded by g.27488.CDS.975 and unknown gene.
- Isocitrate + Nicotinamide adenine dinucleotide phosphate -> 2-Oxoglutarate + carbon dioxide + Nicotinamide adenine dinucleotide phosphate - reduced in the cytosol. Isocitrate Dehydrogenase (NADP), encoded by 742818.3.peg.307.
- carbon dioxide + Reduced ferredoxin + Succinyl-CoA <-> 2-Oxoglutarate + Coenzyme A + Oxidized ferredoxin + proton in the cytosol. 2-oxoglutarate synthase (rev), encoded by 742818.3.peg.682 or 742818.3.peg.683 or 742818.3.peg.684 or 742818.3.peg.685.
- Citrate <-> cis-Aconitate + Water in the cytosol. aconitase (half-reaction A, Citrate hydro-lyase) (EC 4.2.1.3), encoded by unknown gene and g.27488.CDS.975.
- Citrate + Coenzyme A + proton <-> Acetyl-CoA + Water + Oxaloacetate in the cytosol. Oxaloacetate synthase, reversible, encoded by 742818.3.peg.1692.
- ITP(3-) + Oxaloacetate -> carbon dioxide + IDP(3-) + Phosphoenolpyruvate in the cytosol. ITP oxaloacetate carboxy lyase adding ITP phosphoenolpyruvate forming, irreversible, encoded by g.27488.CDS.481 or g.27488.CDS.938.
- ATP + Bicarbonate + pyruvate -> ADP + proton + Oxaloacetate + hydrogenphosphate in the cytosol. pyruvate carboxylase (EC 6.4.1.1), encoded by g.27488.CDS.1386.
- Flavin adenine dinucleotide reduced + Ubiquinone-8 <-> Flavin adenine dinucleotide oxidized + Ubiquinol-8 in the cytosol. succinate dehyrdogenase, encoded by unknown gene and g.27488.CDS.1873.
- Fumarate + Menaquinol 8 -> Menaquinone 8 + Succinate in the cytosol. fumarate reductase, encoded by g.27488.CDS.1873 or (unknown gene and (g.27488.CDS.1925 or g.27488.CDS.771 or g.27488.CDS.931 or g.27488.CDS.1542 or g.27488.CDS.1539 or g.27488.CDS.936 or g.27488.CDS.1630 or g.27488.CDS.1382 or g.27488.CDS.417 or g.27488.CDS.124 or g.27488.CDS.1355 or g.27488.CDS.1287 or g.27488.CDS.1054 or g.27488.CDS.1259 or g.27488.CDS.1103 or g.27488.CDS.76 or g.27488.CDS.378 or g.27488.CDS.114 or g.27488.CDS.1949 or g.27488.CDS.1669 or g.27488.CDS.876) and unknown genes or (g.27488.CDS.1873 and unknown gene).
- Flavin adenine dinucleotide oxidized + Succinate <-> Flavin adenine dinucleotide reduced + Fumarate in the cytosol. succinate dehydrogenase (EC 1.3.5.1), encoded by (unknown gene and g.27488.CDS.1873 and unknown gene) or (g.27488.CDS.931 or g.27488.CDS.1542 or g.27488.CDS.1539 or g.27488.CDS.936 or g.27488.CDS.1925 or g.27488.CDS.771 or g.27488.CDS.1103 or g.27488.CDS.76 or g.27488.CDS.378 or g.27488.CDS.114 or g.27488.CDS.1949 or g.27488.CDS.876 or g.27488.CDS.1669 or g.27488.CDS.1630 or g.27488.CDS.1382 or g.27488.CDS.417 or g.27488.CDS.124 or g.27488.CDS.1355 or g.27488.CDS.1287 or g.27488.CDS.1054 or g.27488.CDS.1259).
- 2-Demethylmenaquinol 8 + Fumarate -> 2-Demethylmenaquinone 8 + Succinate in the cytosol. fumarate reductase (EC 1.3.99.1), encoded by g.27488.CDS.1873 or ((g.27488.CDS.1669 or g.27488.CDS.876 or g.27488.CDS.1949 or g.27488.CDS.114 or g.27488.CDS.1103 or g.27488.CDS.378 or g.27488.CDS.76 or g.27488.CDS.1259 or g.27488.CDS.1054 or g.27488.CDS.1287 or g.27488.CDS.1355 or g.27488.CDS.124 or g.27488.CDS.1630 or g.27488.CDS.1382 or g.27488.CDS.417 or g.27488.CDS.1542 or g.27488.CDS.936 or g.27488.CDS.1539 or g.27488.CDS.931 or g.27488.CDS.1925 or g.27488.CDS.771) and unknown genes or (g.27488.CDS.1873 and unknown gene).
- Ubiquinone-8 + Succinate -> Fumarate + Ubiquinol-8 in the cytosol. succinate dehydrogenase (irreversible), encoded by g.27488.CDS.1873 or unknown genes and (g.27488.CDS.1054 or g.27488.CDS.1259 or g.27488.CDS.1287 or g.27488.CDS.124 or g.27488.CDS.1355 or g.27488.CDS.417 or g.27488.CDS.1630 or g.27488.CDS.1382 or g.27488.CDS.876 or g.27488.CDS.1669 or g.27488.CDS.1949 or g.27488.CDS.114 or g.27488.CDS.378 or g.27488.CDS.76 or g.27488.CDS.1103 or g.27488.CDS.771 or g.27488.CDS.1925 or g.27488.CDS.1539 or g.27488.CDS.936 or g.27488.CDS.1542 or g.27488.CDS.931) and unknown genes and g.27488.CDS.1873).
- Fumarate + Ubiquinol-8 -> Ubiquinone-8 + Succinate in the cytosol. fumarate reductase, no gene assigned.
- Fumarate + Water <-> (S)-malate(2-) in the cytosol. Fumarase (EC 4.2.1.2), encoded by 742818.3.peg.449.

Genes: 742818.3.peg.511, g.27488.CDS.975, g.27488.CDS.1873, g.27488.CDS.1925, g.27488.CDS.771, g.27488.CDS.931, g.27488.CDS.1542, g.27488.CDS.1539, g.27488.CDS.936, g.27488.CDS.1630, g.27488.CDS.1382, g.27488.CDS.417, g.27488.CDS.124, g.27488.CDS.1355, g.27488.CDS.1287, g.27488.CDS.1054, g.27488.CDS.1259, g.27488.CDS.1103, g.27488.CDS.76, g.27488.CDS.378, g.27488.CDS.114, g.27488.CDS.1949, g.27488.CDS.1669, g.27488.CDS.876, 742818.3.peg.449, 742818.3.peg.307, g.27488.CDS.481, g.27488.CDS.938, 742818.3.peg.1692, 742818.3.peg.682, 742818.3.peg.683, 742818.3.peg.684, 742818.3.peg.685, g.27488.CDS.1386

Subsystem: Citric acid cycle